Nitrogen metabolism in an organism or community that the file does not name
Subsystem of E. coli iJR904 (bioasp/meneco-pp), a genome-scale metabolic model of an organism or community that the file does not name. It holds 12 reactions.
The model file names no subsystems; reactions are grouped by the subsystem or pathway that their identifiers have in BiGG, VMH, KEGG or MetaCyc, so a group may be only a fragment of its pathway.

reaction | equation | compartment | EC | gene rule | PMID
42A12BOOXpp: 4-(2-Aminoethyl)-1,2-benzenediol:oxygen oxidoreductase(deaminating)(flavin-containing) | Dopamine + H2O + O2 -> Hydrogen peroxide + 3,4-Dihydroxyphenylacetaldehyde + Ammonium | periplasm | 1.4.3.21, 1.4.3.4, 1.4.9.2 | - | -
ALLTN: Allantoinase | Allantoin + H2O -> H+ + Allantoate | cytosol | 3.5.2.5 | - | -
CBMKr: Carbamate kinase | ATP C10H12N5O13P3 + CO2 + Ammonium <-> ADP C10H12N5O10P2 + 2 H+ + Carbamoyl phosphate | cytosol | 2.7.2.2 | - | -
NHFRBO: NADH:flavorubredoxin oxidoreductase | H+ + Nicotinamide adenine dinucleotide - reduced + 2 Nitric oxide -> H2O + Nicotinamide adenine dinucleotide + Nitrous oxide | cytosol | 1.7.1.14 | - | -
NO3R1bpp: Nitrate reductase (Ubiquinol-8) | Ubiquinol-8 [cytosol] + Nitrate [periplasm] -> Nitrite [periplasm] + H2O [periplasm] + Ubiquinone-8 [cytosol] | several | - | - | -
NTRIR3pp: Nitrite Reductase (Ubiquinole-8, periplasm) | 3 Ubiquinol-8 [cytosol] + 2 H+ [periplasm] + Nitrite [periplasm] -> Ammonium [periplasm] + 2 H2O [periplasm] + 3 Ubiquinone-8 [cytosol] | several | - | - | -
NTRIR4pp: Nitrite Reductase (Menaquinole-8, periplasm) | 3 Menaquinol 8 [cytosol] + 2 H+ [periplasm] + Nitrite [periplasm] -> 3 Menaquinone 8 [cytosol] + Ammonium [periplasm] + 2 H2O [periplasm] | several | - | - | -
NO3R2bpp: Nitrate reductase (Menaquinol-8) (periplasm) | Menaquinol 8 [cytosol] + Nitrate [periplasm] -> Menaquinone 8 [cytosol] + Nitrite [periplasm] + H2O [periplasm] | several | 1.7.99.4 | - | -
NODOy: Nitric oxide dioxygenase | Nicotinamide adenine dinucleotide phosphate - reduced + 2 Nitric oxide + 2 O2 -> Nicotinamide adenine dinucleotide phosphate + H+ + 2 Nitrate | cytosol | 1.14.12.17 | - | -
OXAMTC: Oxamate transcarbamoylase | Oxalureate + Phosphate -> Carbamoyl phosphate + Oxamate | cytosol | 2.1.3.5 | - | -
TYROXDApp: Tyramine:oxygen oxidoreductase(deaminating)(flavin-containing) (periplasm) | H2O + O2 + Tyramine -> 4-Hydroxyphenylacetaldehyde + Hydrogen peroxide + Ammonium | periplasm | 1.4.3.21, 1.4.3.22, 1.4.3.4 | - | -
UGLYCH: Ureidoglycolate hydrolase | 2 H+ + H2O + (-)-Ureidoglycolate -> CO2 + 2 Ammonium + Glyoxylate | cytosol | 3.5.1.116, 3.5.3.19 | - | -